# Biosynthesis of amino acids - Streptomyces rectiverticillatus
KEGG pathway srk01230
Organism: Streptomyces rectiverticillatus (Prokaryotes > Bacteria > Actinomycetota > Streptomyces)
Derived from the reference map by orthology, which does not show that the pathway is active here.
Class: Pathway map

This map presents a modular architecture of the biosynthesis pathways of twenty amino acids, which may be viewed as consisting of the core part and its extensions. The core part is the KEGG module for conversion of three-carbon compounds from glyceraldehyde-3P to pyruvate, together with the pathways around serine and glycine. This KEGG module is the most conserved one in the KEGG MODULE database and is found in almost all the completely sequenced genomes. The extensions are the pathways containing the reaction modules RM001, RM033, RM032, and RM002 for biosynthesis of branched-chain amino acids (left) and basic amino acids (bottom), and the pathways for biosynthesis of histidine and aromatic amino acids (top right). It is interesting to note that the so-called essential amino acids that cannot be synthesized in human and other organisms generally appear in these extensions. Furthermore, the bottom extension of basic amino acids appears to be most divergent containing multiple pathways for lysine biosynthesis and multiple gene sets for arginine biosynthesis.

## Valine/isoleucine biosynthesis, pyruvate => valine / 2-oxobutanoate => isoleucine (module M00019, complete in this genome)
1) Pyruvate => (S)-2-Acetolactate. (S)-2-Acetolactate + CO2 <=> 2 Pyruvate (R00226, EC 2.2.1.6). Catalysed by acetolactate synthase I/II/III large subunit: FGW37_23230; acetolactate synthase I/III small subunit: ilvN (FGW37_23235).
2) (S)-2-Acetolactate <=> 3-Hydroxy-3-methyl-2-oxobutanoic acid (R05071, EC 1.1.1.86). Catalysed by ketol-acid reductoisomerase: ilvC (FGW37_23240).
3) 3-Hydroxy-3-methyl-2-oxobutanoic acid => (R)-2,3-Dihydroxy-3-methylbutanoate. (R)-2,3-Dihydroxy-3-methylbutanoate + NADP+ <=> 3-Hydroxy-3-methyl-2-oxobutanoic acid + NADPH + H+ (R04440, EC 1.1.1.86). Catalysed by ketol-acid reductoisomerase: ilvC.
* Alternative to steps 2-3: (S)-2-Acetolactate => (R)-2,3-Dihydroxy-3-methylbutanoate. (R)-2,3-Dihydroxy-3-methylbutanoate + NADP+ <=> (S)-2-Acetolactate + NADPH + H+ (R04439, EC 1.1.1.86). Catalysed by ketol-acid reductoisomerase: ilvC.
4) (R)-2,3-Dihydroxy-3-methylbutanoate => 3-Methyl-2-oxobutanoic acid. (R)-2,3-Dihydroxy-3-methylbutanoate <=> 3-Methyl-2-oxobutanoic acid + H2O (R04441, EC 4.2.1.9). Catalysed by dihydroxy-acid dehydratase: ilvD (FGW37_18610).
5) 3-Methyl-2-oxobutanoic acid <=> L-Valine. L-Valine + 2-Oxoglutarate <=> 3-Methyl-2-oxobutanoic acid + L-Glutamate (R01214, EC 2.6.1.42). Catalysed by branched-chain amino acid aminotransferase: FGW37_06235, FGW37_23320.
6) New starting compound: 2-Oxobutanoate => (S)-2-Aceto-2-hydroxybutanoate. Pyruvate + 2-Oxobutanoate <=> (S)-2-Aceto-2-hydroxybutanoate + CO2 (R08648, EC 2.2.1.6). Catalysed by acetolactate synthase I/II/III large subunit: FGW37_23230; acetolactate synthase I/III small subunit: ilvN.
7) (S)-2-Aceto-2-hydroxybutanoate <=> (R)-3-Hydroxy-3-methyl-2-oxopentanoate (R05069, EC 1.1.1.86). Catalysed by ketol-acid reductoisomerase: ilvC.
8) (R)-3-Hydroxy-3-methyl-2-oxopentanoate => (R)-2,3-Dihydroxy-3-methylpentanoate. (R)-2,3-Dihydroxy-3-methylpentanoate + NADP+ <=> (R)-3-Hydroxy-3-methyl-2-oxopentanoate + NADPH + H+ (R05068, EC 1.1.1.86). Catalysed by ketol-acid reductoisomerase: ilvC.
9) (R)-2,3-Dihydroxy-3-methylpentanoate => (S)-3-Methyl-2-oxopentanoic acid. (R)-2,3-Dihydroxy-3-methylpentanoate <=> (S)-3-Methyl-2-oxopentanoic acid + H2O (R05070, EC 4.2.1.9). Catalysed by dihydroxy-acid dehydratase: ilvD.
10) (S)-3-Methyl-2-oxopentanoic acid <=> L-Isoleucine. L-Isoleucine + 2-Oxoglutarate <=> (S)-3-Methyl-2-oxopentanoic acid + L-Glutamate (R02199, EC 2.6.1.42). Catalysed by branched-chain amino acid aminotransferase: FGW37_06235, FGW37_23320.

## Lysine biosynthesis, succinyl-DAP pathway, aspartate => lysine (module M00016, complete in this genome)
1) L-Aspartate => 4-Phospho-L-aspartate. ATP + L-Aspartate <=> ADP + 4-Phospho-L-aspartate (R00480, EC 2.7.2.4). Catalysed by aspartate kinase: FGW37_17765.
2) 4-Phospho-L-aspartate => L-Aspartate 4-semialdehyde. L-Aspartate 4-semialdehyde + Orthophosphate + NADP+ <=> 4-Phospho-L-aspartate + NADPH + H+ (R02291, EC 1.2.1.11). Catalysed by aspartate-semialdehyde dehydrogenase: FGW37_11170, FGW37_17770.
3) L-Aspartate 4-semialdehyde => (2S,4S)-4-Hydroxy-2,3,4,5-tetrahydrodipicolinate. L-Aspartate 4-semialdehyde + Pyruvate <=> (2S,4S)-4-Hydroxy-2,3,4,5-tetrahydrodipicolinate + H2O (R10147, EC 4.3.3.7). Catalysed by 4-hydroxy-tetrahydrodipicolinate synthase: dapA (FGW37_07985), dapA (FGW37_24125), FGW37_26150, FGW37_26975.
4) (2S,4S)-4-Hydroxy-2,3,4,5-tetrahydrodipicolinate => 2,3,4,5-Tetrahydrodipicolinate. 2,3,4,5-Tetrahydrodipicolinate + NAD+ + H2O <=> (2S,4S)-4-Hydroxy-2,3,4,5-tetrahydrodipicolinate + NADH + H+ (R04198, EC 1.17.1.8). Catalysed by 4-hydroxy-tetrahydrodipicolinate reductase: FGW37_24100. Alternatively: 2,3,4,5-Tetrahydrodipicolinate + NADP+ + H2O <=> (2S,4S)-4-Hydroxy-2,3,4,5-tetrahydrodipicolinate + NADPH + H+ (R04199, EC 1.17.1.8). Catalysed by 4-hydroxy-tetrahydrodipicolinate reductase: FGW37_24100.
5) 2,3,4,5-Tetrahydrodipicolinate => N-Succinyl-2-L-amino-6-oxoheptanedioate. Succinyl-CoA + 2,3,4,5-Tetrahydrodipicolinate + H2O <=> CoA + N-Succinyl-2-L-amino-6-oxoheptanedioate (R04365, EC 2.3.1.117). Catalysed by 2,3,4,5-tetrahydropyridine-2,6-dicarboxylate N-succinyltransferase: dapD (FGW37_07990).
6) N-Succinyl-2-L-amino-6-oxoheptanedioate => N-Succinyl-LL-2,6-diaminoheptanedioate. N-Succinyl-LL-2,6-diaminoheptanedioate + 2-Oxoglutarate <=> N-Succinyl-2-L-amino-6-oxoheptanedioate + L-Glutamate (R04475, EC 2.6.1.17). Catalysed by acetylornithine/N-succinyldiaminopimelate aminotransferase: FGW37_06395, FGW37_29590; N-succinyldiaminopimelate aminotransferase: FGW37_15475.
7) N-Succinyl-LL-2,6-diaminoheptanedioate => LL-2,6-Diaminoheptanedioate. N-Succinyl-LL-2,6-diaminoheptanedioate + H2O <=> Succinate + LL-2,6-Diaminoheptanedioate (R02734, EC 3.5.1.18). Catalysed by succinyl-diaminopimelate desuccinylase: FGW37_21395.
8) LL-2,6-Diaminoheptanedioate <=> meso-2,6-Diaminoheptanedioate (R02735, EC 5.1.1.7). Catalysed by diaminopimelate epimerase: FGW37_24340.
9) meso-2,6-Diaminoheptanedioate => L-Lysine. meso-2,6-Diaminoheptanedioate <=> L-Lysine + CO2 (R00451, EC 4.1.1.20). Catalysed by diaminopimelate decarboxylase: FGW37_02650, FGW37_07120, FGW37_12810, lysA (FGW37_22500), lysA (FGW37_25830), FGW37_28395.

## Histidine biosynthesis, PRPP => histidine (module M00026, complete in this genome)
1) 5-Phospho-alpha-D-ribose 1-diphosphate => 1-(5-Phospho-D-ribosyl)-ATP. 1-(5-Phospho-D-ribosyl)-ATP + Diphosphate <=> ATP + 5-Phospho-alpha-D-ribose 1-diphosphate (R01071, EC 2.4.2.17). Catalysed by ATP phosphoribosyltransferase: FGW37_05730.
2) 1-(5-Phospho-D-ribosyl)-ATP => Phosphoribosyl-AMP. 1-(5-Phospho-D-ribosyl)-ATP + H2O <=> Phosphoribosyl-AMP + Diphosphate (R04035, EC 3.6.1.31). Catalysed by phosphoribosyl-ATP pyrophosphohydrolase: FGW37_05725.
3) Phosphoribosyl-AMP => 5-(5-Phospho-D-ribosylaminoformimino)-1-(5-phosphoribosyl)-imidazole-4-carboxamide. Phosphoribosyl-AMP + H2O <=> 5-(5-Phospho-D-ribosylaminoformimino)-1-(5-phosphoribosyl)-imidazole-4-carboxamide (R04037, EC 3.5.4.19). Catalysed by phosphoribosyl-AMP cyclohydrolase: hisI (FGW37_08540).
4) 5-(5-Phospho-D-ribosylaminoformimino)-1-(5-phosphoribosyl)-imidazole-4-carboxamide <=> N-(5'-Phospho-D-1'-ribulosylformimino)-5-amino-1-(5''-phospho-D-ribosyl)-4-imidazolecarboxamide (R04640, EC 5.3.1.16). Catalysed by phosphoribosyl isomerase A: priA (FGW37_08570).
5) N-(5'-Phospho-D-1'-ribulosylformimino)-5-amino-1-(5''-phospho-D-ribosyl)-4-imidazolecarboxamide => D-erythro-1-(Imidazol-4-yl)glycerol 3-phosphate. N-(5'-Phospho-D-1'-ribulosylformimino)-5-amino-1-(5''-phospho-D-ribosyl)-4-imidazolecarboxamide + L-Glutamine <=> D-erythro-1-(Imidazol-4-yl)glycerol 3-phosphate + 1-(5'-Phosphoribosyl)-5-amino-4-imidazolecarboxamide + L-Glutamate (R04558, EC 4.3.2.10). Catalysed by imidazole glycerol-phosphate synthase subunit HisF: hisF (FGW37_08560); imidazole glycerol-phosphate synthase subunit HisH: hisH (FGW37_08575).
6) D-erythro-1-(Imidazol-4-yl)glycerol 3-phosphate => 3-(Imidazol-4-yl)-2-oxopropyl phosphate. D-erythro-1-(Imidazol-4-yl)glycerol 3-phosphate <=> 3-(Imidazol-4-yl)-2-oxopropyl phosphate + H2O (R03457, EC 4.2.1.19). Catalysed by imidazoleglycerol-phosphate dehydratase: hisB (FGW37_08580).
7) 3-(Imidazol-4-yl)-2-oxopropyl phosphate => L-Histidinol phosphate. L-Histidinol phosphate + 2-Oxoglutarate <=> 3-(Imidazol-4-yl)-2-oxopropyl phosphate + L-Glutamate (R03243, EC 2.6.1.9). Catalysed by histidinol-phosphate aminotransferase: FGW37_07895, FGW37_08585, hisC (FGW37_16885).
8) L-Histidinol phosphate => L-Histidinol. L-Histidinol phosphate + H2O <=> L-Histidinol + Orthophosphate (R03013, EC 3.1.3.15). Catalysed by histidinol-phosphatase: hisN (FGW37_21815).
9) L-Histidinol => L-Histidinal. L-Histidinol + NAD+ <=> L-Histidinal + NADH + H+ (R03012, EC 1.1.1.23). Catalysed by histidinol dehydrogenase: hisD (FGW37_08590).
10) L-Histidinal => L-Histidine. L-Histidinal + H2O + NAD+ <=> L-Histidine + NADH + H+ (R01163, EC 1.1.1.23). Catalysed by histidinol dehydrogenase: hisD.

## Glycolysis, core module involving three-carbon compounds (module M00002, complete in this genome)
1) Glycerone phosphate <=> D-Glyceraldehyde 3-phosphate. D-Glyceraldehyde 3-phosphate <=> Glycerone phosphate (R01015, EC 5.3.1.1). Catalysed by triosephosphate isomerase (TIM): FGW37_08115.
2) D-Glyceraldehyde 3-phosphate <=> 3-Phospho-D-glyceroyl phosphate. D-Glyceraldehyde 3-phosphate + Orthophosphate + NAD+ <=> 3-Phospho-D-glyceroyl phosphate + NADH + H+ (R01061, EC 1.2.1.12). Catalysed by glyceraldehyde 3-phosphate dehydrogenase (phosphorylating): gap (FGW37_08125), gap (FGW37_30065), FGW37_31165.
3) 3-Phospho-D-glyceroyl phosphate <=> 3-Phospho-D-glycerate. ATP + 3-Phospho-D-glycerate <=> ADP + 3-Phospho-D-glyceroyl phosphate (R01512, EC 2.7.2.3). Catalysed by phosphoglycerate kinase: FGW37_08120.
4) 3-Phospho-D-glycerate <=> 2-Phospho-D-glycerate. 2-Phospho-D-glycerate <=> 3-Phospho-D-glycerate (R01518, EC 5.4.2.11). Catalysed by 2,3-bisphosphoglycerate-dependent phosphoglycerate mutase: FGW37_19095.
5) 2-Phospho-D-glycerate <=> Phosphoenolpyruvate. 2-Phospho-D-glycerate <=> Phosphoenolpyruvate + H2O (R00658, EC 4.2.1.11). Catalysed by enolase 1/2/3: FGW37_12915.
6) Phosphoenolpyruvate => Pyruvate. ATP + Pyruvate <=> ADP + Phosphoenolpyruvate (R00200, EC 2.7.1.40). Catalysed by pyruvate kinase: pyk (FGW37_08365), pyk (FGW37_22830).

## Threonine biosynthesis, aspartate => homoserine => threonine (module M00018, complete in this genome)
1) L-Aspartate => 4-Phospho-L-aspartate. Reaction R00480 (FGW37_17765), as in step 1 of module M00016.
2) 4-Phospho-L-aspartate => L-Aspartate 4-semialdehyde. Reaction R02291 (FGW37_11170, FGW37_17770), as in step 2 of module M00016.
3) L-Aspartate 4-semialdehyde => L-Homoserine. L-Homoserine + NAD+ <=> L-Aspartate 4-semialdehyde + NADH + H+ (R01773, EC 1.1.1.3). Catalysed by homoserine dehydrogenase: FGW37_22505. Alternatively: L-Homoserine + NADP+ <=> L-Aspartate 4-semialdehyde + NADPH + H+ (R01775, EC 1.1.1.3). Catalysed by homoserine dehydrogenase: FGW37_22505.
4) L-Homoserine => O-Phospho-L-homoserine. ATP + L-Homoserine <=> ADP + O-Phospho-L-homoserine (R01771, EC 2.7.1.39). Catalysed by homoserine kinase: FGW37_22515.
5) O-Phospho-L-homoserine => L-Threonine. O-Phospho-L-homoserine + H2O <=> L-Threonine + Orthophosphate (R01466, EC 4.2.3.1). Catalysed by threonine synthase: FGW37_19380, FGW37_22510, FGW37_29150.

## Ornithine biosynthesis, glutamate => ornithine (module M00028, complete in this genome)
1) L-Glutamate => N-Acetyl-L-glutamate. Acetyl-CoA + L-Glutamate <=> CoA + N-Acetyl-L-glutamate (R00259, EC 2.3.1.1). Catalysed by amino-acid N-acetyltransferase: FGW37_18485; glutamate N-acetyltransferase / amino-acid N-acetyltransferase: argJ (FGW37_06405), argJ (FGW37_29580); N-acetylglutamate synthase: FGW37_21370.
2) N-Acetyl-L-glutamate => N-Acetyl-L-glutamate 5-phosphate. ATP + N-Acetyl-L-glutamate <=> ADP + N-Acetyl-L-glutamate 5-phosphate (R02649, EC 2.7.2.8). Catalysed by acetylglutamate kinase: argB (FGW37_06400), argB (FGW37_29585).
3) N-Acetyl-L-glutamate 5-phosphate => N-Acetyl-L-glutamate 5-semialdehyde. N-Acetyl-L-glutamate 5-semialdehyde + Orthophosphate + NADP+ <=> N-Acetyl-L-glutamate 5-phosphate + NADPH + H+ (R03443, EC 1.2.1.38). Catalysed by N-acetyl-gamma-glutamyl-phosphate reductase: FGW37_06410, FGW37_29575.
4) N-Acetyl-L-glutamate 5-semialdehyde => N-Acetylornithine. N-Acetylornithine + 2-Oxoglutarate <=> N-Acetyl-L-glutamate 5-semialdehyde + L-Glutamate (R02283, EC 2.6.1.11). Catalysed by acetylornithine/N-succinyldiaminopimelate aminotransferase: FGW37_06395, FGW37_29590.
5) N-Acetylornithine => L-Ornithine. N-Acetylornithine + L-Glutamate <=> L-Ornithine + N-Acetyl-L-glutamate (R02282, EC 2.3.1.35). Catalysed by glutamate N-acetyltransferase / amino-acid N-acetyltransferase: argJ.

## Pentose phosphate pathway, non-oxidative phase, fructose-6P => ribose-5P (module M00007, complete in this genome)
1) D-Fructose 6-phosphate + D-Glyceraldehyde 3-phosphate <=> D-Erythrose 4-phosphate + D-Xylulose 5-phosphate (R01067, EC 2.2.1.1). Catalysed by transketolase: FGW37_08075.
2) D-Erythrose 4-phosphate + D-Fructose 6-phosphate <=> Sedoheptulose 7-phosphate + D-Glyceraldehyde 3-phosphate. Sedoheptulose 7-phosphate + D-Glyceraldehyde 3-phosphate <=> D-Erythrose 4-phosphate + D-Fructose 6-phosphate (R08575, EC 2.2.1.2). Catalysed by transaldolase: tal (FGW37_08080), FGW37_17505, FGW37_17510, FGW37_24770, tal (FGW37_24795).
3) Sedoheptulose 7-phosphate + D-Glyceraldehyde 3-phosphate <=> D-Ribose 5-phosphate + D-Xylulose 5-phosphate (R01641, EC 2.2.1.1). Catalysed by transketolase: FGW37_08075.
4) D-Xylulose 5-phosphate <=> D-Ribulose 5-phosphate. D-Ribulose 5-phosphate <=> D-Xylulose 5-phosphate (R01529, EC 5.1.3.1). Catalysed by ribulose-phosphate 3-epimerase: rpe (FGW37_05855).
5) D-Ribulose 5-phosphate <=> D-Ribose 5-phosphate. D-Ribose 5-phosphate <=> D-Ribulose 5-phosphate (R01056, EC 5.3.1.6). Catalysed by ribose 5-phosphate isomerase B: FGW37_11100.

## Serine biosynthesis, glycerate-3P => serine (module M00020, complete in this genome)
1) 3-Phospho-D-glycerate <=> 3-Phosphonooxypyruvate. 3-Phospho-D-glycerate + NAD+ <=> 3-Phosphonooxypyruvate + NADH + H+ (R01513, EC 1.1.1.95). Catalysed by D-3-phosphoglycerate dehydrogenase / 2-oxoglutarate reductase: FGW37_01415, serA (FGW37_17830), FGW37_23245.
2) 3-Phosphonooxypyruvate <=> O-Phospho-L-serine. O-Phospho-L-serine + 2-Oxoglutarate <=> 3-Phosphonooxypyruvate + L-Glutamate (R04173, EC 2.6.1.52). Catalysed by phosphoserine aminotransferase: serC (FGW37_19670).
3) O-Phospho-L-serine => L-Serine. O-Phospho-L-serine + H2O <=> L-Serine + Orthophosphate (R00582, EC 3.1.3.3). Catalysed by phosphoserine phosphatase: serB (FGW37_07640), FGW37_16805.

## Citrate cycle, first carbon oxidation, oxaloacetate => 2-oxoglutarate (module M00010, complete in this genome)
1) Oxaloacetate + Acetyl-CoA => Citrate. Citrate + CoA <=> Acetyl-CoA + H2O + Oxaloacetate (R00351, EC 2.3.3.1). Catalysed by citrate synthase: FGW37_03195, FGW37_11510, FGW37_19715, FGW37_24540, FGW37_24545.
2) Citrate => Isocitrate. Citrate <=> cis-Aconitate + H2O (R01325, EC 4.2.1.3). Catalysed by aconitate hydratase A / 2-methylisocitrate dehydratase: acnA (FGW37_03180), acnA (FGW37_25125). Then: Isocitrate <=> cis-Aconitate + H2O (R01900, EC 4.2.1.3). Catalysed by aconitate hydratase A / 2-methylisocitrate dehydratase: acnA. Alternatively: Citrate <=> Isocitrate (R01324, EC 4.2.1.3). Catalysed by aconitate hydratase A / 2-methylisocitrate dehydratase: acnA.
3) Isocitrate => 2-Oxoglutarate. Isocitrate + NADP+ <=> Oxalosuccinate + NADPH + H+ (R01899, EC 1.1.1.42). Catalysed by isocitrate dehydrogenase: FGW37_06425, FGW37_20080. Then: Oxalosuccinate <=> 2-Oxoglutarate + CO2 (R00268, EC 1.1.1.42). Catalysed by isocitrate dehydrogenase: FGW37_06425, FGW37_20080. Alternatively: Isocitrate + NADP+ <=> 2-Oxoglutarate + CO2 + NADPH + H+ (R00267, EC 1.1.1.42). Catalysed by isocitrate dehydrogenase: FGW37_06425, FGW37_20080.

## Proline biosynthesis, glutamate => proline (module M00015, complete in this genome)
1) L-Glutamate => L-Glutamyl 5-phosphate. ATP + L-Glutamate <=> ADP + L-Glutamyl 5-phosphate (R00239, EC 2.7.2.11). Catalysed by glutamate 5-kinase: FGW37_10880.
2) L-Glutamyl 5-phosphate => L-Glutamate 5-semialdehyde. L-Glutamate 5-semialdehyde + Orthophosphate + NADP+ <=> L-Glutamyl 5-phosphate + NADPH + H+ (R03313, EC 1.2.1.41). Catalysed by glutamate-5-semialdehyde dehydrogenase: FGW37_10870.
3) L-Glutamate 5-semialdehyde => (S)-1-Pyrroline-5-carboxylate. L-Glutamate 5-semialdehyde <=> (S)-1-Pyrroline-5-carboxylate + H2O (R03314). Non-enzymatic.
4) (S)-1-Pyrroline-5-carboxylate => L-Proline. L-Proline + NADP+ <=> (S)-1-Pyrroline-5-carboxylate + NADPH + H+ (R01251, EC 1.5.1.2). Catalysed by pyrroline-5-carboxylate reductase: proC (FGW37_14960).

## Arginine biosynthesis, ornithine => arginine (module M00844, complete in this genome)
1) Carbamoyl phosphate + L-Ornithine => L-Citrulline. Carbamoyl phosphate + L-Ornithine <=> Orthophosphate + L-Citrulline (R01398, EC 2.1.3.3). Catalysed by ornithine carbamoyltransferase: argF (FGW37_25100), argF (FGW37_26155).
2) L-Citrulline + L-Aspartate => N-(L-Arginino)succinate. ATP + L-Citrulline + L-Aspartate <=> AMP + Diphosphate + N-(L-Arginino)succinate (R01954, EC 6.3.4.5). Catalysed by argininosuccinate synthase: FGW37_06375.
3) N-(L-Arginino)succinate => L-Arginine + Fumarate. N-(L-Arginino)succinate <=> Fumarate + L-Arginine (R01086, EC 4.3.2.1). Catalysed by argininosuccinate lyase: argH (FGW37_06370).

## Cysteine biosynthesis, serine => cysteine (module M00021, complete in this genome)
1) L-Serine => O-Acetyl-L-serine. L-Serine + Acetyl-CoA <=> O-Acetyl-L-serine + CoA (R00586, EC 2.3.1.30). Catalysed by serine O-acetyltransferase: FGW37_17565.
2) O-Acetyl-L-serine + Hydrogen sulfide => L-Cysteine. O-Acetyl-L-serine + Hydrogen sulfide <=> L-Cysteine + Acetate (R00897, EC 2.5.1.47). Catalysed by cysteine synthase: FGW37_17550.

## Cysteine biosynthesis, homocysteine + serine => cysteine (module M00338, complete in this genome)
1) L-Serine + L-Homocysteine => L-Cystathionine. L-Serine + L-Homocysteine <=> L-Cystathionine + H2O (R01290, EC 4.2.1.22). Catalysed by cystathionine beta-synthase: FGW37_12840, FGW37_28400.
2) L-Cystathionine => L-Cysteine. L-Cystathionine + H2O <=> L-Cysteine + Ammonia + 2-Oxobutanoate (R01001, EC 4.4.1.1). Catalysed by cystathionine gamma-lyase: FGW37_16825.

## Methionine biosynthesis, aspartate => homoserine => methionine (module M00017, partly present)
1) L-Aspartate => 4-Phospho-L-aspartate. Reaction R00480 (FGW37_17765), as in step 1 of module M00016.
2) 4-Phospho-L-aspartate => L-Aspartate 4-semialdehyde. Reaction R02291 (FGW37_11170, FGW37_17770), as in step 2 of module M00016.
3) L-Aspartate 4-semialdehyde => L-Homoserine. Reaction R01773 (FGW37_22505), as in step 3 of module M00018. Alternatively: Reaction R01775 (FGW37_22505), as in step 3 of module M00018.
4) L-Homoserine => O-Succinyl-L-homoserine. Reaction R01777. No gene is listed for this step.
5) O-Succinyl-L-homoserine => L-Cystathionine. O-Succinyl-L-homoserine + L-Cysteine <=> L-Cystathionine + Succinate (R03260, EC 2.5.1.48). Catalysed by cystathionine gamma-synthase: FGW37_20735.
6) From the product of step 3: L-Homoserine => O-Phospho-L-homoserine. Reaction R01771 (FGW37_22515), as in step 4 of module M00018.
7) O-Phospho-L-homoserine => L-Cystathionine. Reaction R13363. No gene is listed for this step.
8) L-Cystathionine => L-Homocysteine. L-Cystathionine + H2O <=> L-Homocysteine + Ammonia + Pyruvate (R01286, EC 4.4.1.13). Catalysed by cysteine-S-conjugate beta-lyase: FGW37_02725.
9) L-Homocysteine => L-Methionine. 5-Methyltetrahydrofolate + L-Homocysteine <=> Tetrahydrofolate + L-Methionine (R00946, EC 2.1.1.13). Catalysed by 5-methyltetrahydrofolate--homocysteine methyltransferase: metH (FGW37_06805), metH (FGW37_16195). Alternatively: 5-Methyltetrahydropteroyltri-L-glutamate + L-Homocysteine <=> Tetrahydropteroyltri-L-glutamate + L-Methionine (R04405, EC 2.1.1.14). Catalysed by 5-methyltetrahydropteroyltriglutamate--homocysteine methyltransferase: metE (FGW37_02335).

## Shikimate pathway, phosphoenolpyruvate + erythrose-4P => chorismate (module M00022, partly present)
1) Phosphoenolpyruvate + D-Erythrose 4-phosphate => 2-Dehydro-3-deoxy-D-arabino-heptonate 7-phosphate. Phosphoenolpyruvate + D-Erythrose 4-phosphate + H2O <=> 2-Dehydro-3-deoxy-D-arabino-heptonate 7-phosphate + Orthophosphate (R01826, EC 2.5.1.54). Catalysed by 3-deoxy-7-phosphoheptulonate synthase: FGW37_08900, FGW37_24775.
2) 2-Dehydro-3-deoxy-D-arabino-heptonate 7-phosphate => 3-Dehydroquinate. 2-Dehydro-3-deoxy-D-arabino-heptonate 7-phosphate <=> 3-Dehydroquinate + Orthophosphate (R03083, EC 4.2.3.4). Catalysed by 3-dehydroquinate synthase: FGW37_05975.
3) 3-Dehydroquinate => 3-Dehydroshikimate. 3-Dehydroquinate <=> 3-Dehydroshikimate + H2O (R03084, EC 4.2.1.10). Catalysed by 3-dehydroquinate dehydratase II: aroQ (FGW37_05970).
4) 3-Dehydroshikimate => Shikimate. Reaction R02413. No gene is listed for this step.
5) Shikimate => Shikimate 3-phosphate. ATP + Shikimate <=> ADP + Shikimate 3-phosphate (R02412, EC 2.7.1.71). Catalysed by shikimate kinase: FGW37_05980.
6) Shikimate 3-phosphate => 5-O-(1-Carboxyvinyl)-3-phosphoshikimate. Phosphoenolpyruvate + Shikimate 3-phosphate <=> Orthophosphate + 5-O-(1-Carboxyvinyl)-3-phosphoshikimate (R03460, EC 2.5.1.19). Catalysed by 3-phosphoshikimate 1-carboxyvinyltransferase: aroA (FGW37_21835).
7) 5-O-(1-Carboxyvinyl)-3-phosphoshikimate => Chorismate. 5-O-(1-Carboxyvinyl)-3-phosphoshikimate <=> Chorismate + Orthophosphate (R01714, EC 4.2.3.5). Catalysed by chorismate synthase: aroC (FGW37_05985).

## Tryptophan biosynthesis, chorismate => tryptophan (module M00023, partly present)
1) Chorismate => Anthranilate. Chorismate + Ammonia <=> Anthranilate + Pyruvate + H2O (R00985, EC 4.1.3.27). Catalysed by anthranilate synthase component I: FGW37_08535. Alternatively: Chorismate + L-Glutamine <=> Anthranilate + Pyruvate + L-Glutamate (R00986, EC 4.1.3.27). Catalysed by anthranilate synthase component I: FGW37_08535.
2) Anthranilate => N-(5-Phospho-D-ribosyl)anthranilate. N-(5-Phospho-D-ribosyl)anthranilate + Diphosphate <=> Anthranilate + 5-Phospho-alpha-D-ribose 1-diphosphate (R01073, EC 2.4.2.18). Catalysed by anthranilate phosphoribosyltransferase: trpD (FGW37_09030).
3) N-(5-Phospho-D-ribosyl)anthranilate <=> 1-(2-Carboxyphenylamino)-1-deoxy-D-ribulose 5-phosphate (R03509, EC 5.3.1.24). Catalysed by phosphoribosyl isomerase A: priA.
4) 1-(2-Carboxyphenylamino)-1-deoxy-D-ribulose 5-phosphate => Indoleglycerol phosphate. 1-(2-Carboxyphenylamino)-1-deoxy-D-ribulose 5-phosphate <=> Indoleglycerol phosphate + CO2 + H2O (R03508, EC 4.1.1.48). Catalysed by indole-3-glycerol phosphate synthase: trpC (FGW37_08515).
5) Indoleglycerol phosphate => L-Tryptophan. L-Serine + Indoleglycerol phosphate <=> L-Tryptophan + D-Glyceraldehyde 3-phosphate + H2O (R02722, EC 4.2.1.20). Catalysed by tryptophan synthase alpha chain: FGW37_08505; tryptophan synthase beta chain: trpB (FGW37_08510).

## Phenylalanine biosynthesis, chorismate => phenylpyruvate => phenylalanine (module M00024, partly present)
1) Chorismate <=> Prephenate (R01715, EC 5.4.99.5). Catalysed by chorismate mutase: FGW37_08400; chorismate mutase: FGW37_19900.
2) Prephenate => Phenylpyruvate. Prephenate <=> Phenylpyruvate + H2O + CO2 (R01373, EC 4.2.1.51). Catalysed by prephenate dehydratase: pheA (FGW37_17020).
3) Phenylpyruvate => L-Phenylalanine. L-Phenylalanine + 2-Oxoglutarate <=> Phenylpyruvate + L-Glutamate (R00694, EC 2.6.1.1, 2.6.1.9). Catalysed by aspartate aminotransferase: FGW37_14345, FGW37_26145, FGW37_26630; histidinol-phosphate aminotransferase: FGW37_07895, FGW37_08585, hisC.

## Tyrosine biosynthesis, chorismate => HPP => tyrosine (module M00025, partly present)
1) Chorismate => Prephenate. Reaction R01715 (FGW37_08400, FGW37_19900), as in step 1 of module M00024.
2) Prephenate => 3-(4-Hydroxyphenyl)pyruvate. Prephenate + NAD+ <=> 3-(4-Hydroxyphenyl)pyruvate + CO2 + NADH + H+ (R01728, EC 1.3.1.12). Catalysed by prephenate dehydrogenase: FGW37_05820, FGW37_07365.
3) 3-(4-Hydroxyphenyl)pyruvate => L-Tyrosine. L-Tyrosine + 2-Oxoglutarate <=> 3-(4-Hydroxyphenyl)pyruvate + L-Glutamate (R00734, EC 2.6.1.1, 2.6.1.9). Catalysed by aspartate aminotransferase: FGW37_14345, FGW37_26145, FGW37_26630; histidinol-phosphate aminotransferase: FGW37_07895, FGW37_08585, hisC.

## Isoleucine biosynthesis, pyruvate => 2-oxobutanoate (module M00535, partly present)
1) Pyruvate => (R)-2-Methylmalate. Reaction R07399. No gene is listed for this step.
2) (R)-2-Methylmalate => 2-Methylmaleate. (R)-2-Methylmalate <=> 2-Methylmaleate + H2O (R03896, EC 4.2.1.35). Catalysed by 3-isopropylmalate/(R)-2-methylmalate dehydratase large subunit: leuC (FGW37_23470); 3-isopropylmalate/(R)-2-methylmalate dehydratase small subunit: leuD (FGW37_23475).
3) 2-Methylmaleate => D-erythro-3-Methylmalate. 2-Methylmaleate + H2O <=> D-erythro-3-Methylmalate (R03898, EC 4.2.1.35). Catalysed by 3-isopropylmalate/(R)-2-methylmalate dehydratase large subunit: leuC; 3-isopropylmalate/(R)-2-methylmalate dehydratase small subunit: leuD.
4) D-erythro-3-Methylmalate => 2-Oxobutanoate. 2-Oxobutanoate + CO2 + NADH + H+ <=> D-erythro-3-Methylmalate + NAD+ (R00994, EC 1.1.1.85). Catalysed by 3-isopropylmalate dehydrogenase: FGW37_23315.

## Formaldehyde assimilation, ribulose monophosphate pathway (module M00345, partly present)
1) D-Ribulose 5-phosphate + Formaldehyde <=> D-arabino-Hex-3-ulose 6-phosphate. Reaction R05338. No gene is listed for this step.
2) D-arabino-Hex-3-ulose 6-phosphate <=> D-Fructose 6-phosphate. Reaction R05339. No gene is listed for this step.
3) D-Fructose 6-phosphate <=> D-Fructose 1,6-bisphosphate. ATP + D-Fructose 6-phosphate <=> ADP + D-Fructose 1,6-bisphosphate (R00756, EC 2.7.1.11). Catalysed by ATP-dependent phosphofructokinase / diphosphate-dependent phosphofructokinase: FGW37_03960, FGW37_08915, FGW37_22845.
4) D-Fructose 1,6-bisphosphate <=> D-Glyceraldehyde 3-phosphate. D-Fructose 1,6-bisphosphate <=> Glycerone phosphate + D-Glyceraldehyde 3-phosphate (R01068, EC 4.1.2.13). Catalysed by fructose-bisphosphate aldolase, class II: fbaA (FGW37_15430), FGW37_19320.

## Further reactions
* L-Threonine => 2-Oxobutanoate. L-Threonine <=> 2-Oxobutanoate + Ammonia (R00996, EC 4.3.1.19). Catalysed by threonine dehydratase: FGW37_20745, FGW37_30825.
* L-Methionine => S-Adenosyl-L-methionine. Orthophosphate + Diphosphate + S-Adenosyl-L-methionine <=> ATP + L-Methionine + H2O (R00177, EC 2.5.1.6). Catalysed by S-adenosylmethionine synthetase: FGW37_05880, FGW37_16205, FGW37_16510.
* L-Arogenate => L-Phenylalanine. L-Arogenate <=> L-Phenylalanine + H2O + CO2 (R00691, EC 4.2.1.51). Catalysed by prephenate dehydratase: pheA.
* D-Ribose 5-phosphate => 5-Phospho-alpha-D-ribose 1-diphosphate. ATP + D-Ribose 5-phosphate <=> AMP + 5-Phospho-alpha-D-ribose 1-diphosphate (R01049, EC 2.7.6.1). Catalysed by ribose-phosphate pyrophosphokinase: FGW37_13055.
* L-Aspartate 4-semialdehyde => L-2,4-Diaminobutanoate. L-Glutamate + L-Aspartate 4-semialdehyde <=> 2-Oxoglutarate + L-2,4-Diaminobutanoate (R06977, EC 2.6.1.76). Catalysed by diaminobutyrate-2-oxoglutarate transaminase: ectB (FGW37_07915), FGW37_24365.
* 3-Methyl-2-oxobutanoic acid => alpha-Isopropylmalate. alpha-Isopropylmalate + CoA <=> Acetyl-CoA + 3-Methyl-2-oxobutanoic acid + H2O (R01213, EC 2.3.3.13). Catalysed by 2-isopropylmalate synthase: leuA (FGW37_10550), FGW37_23330.
* alpha-Isopropylmalate => (2R,3S)-3-Isopropylmalate. (2R,3S)-3-Isopropylmalate <=> alpha-Isopropylmalate (R10170, EC 4.2.1.33). Catalysed by 3-isopropylmalate/(R)-2-methylmalate dehydratase large subunit: leuC; 3-isopropylmalate/(R)-2-methylmalate dehydratase small subunit: leuD.
* (2R,3S)-3-Isopropylmalate => 4-Methyl-2-oxopentanoate. (2R,3S)-3-Isopropylmalate + NAD+ <=> 4-Methyl-2-oxopentanoate + CO2 + NADH + H+ (R10052, EC 1.1.1.85). Catalysed by 3-isopropylmalate dehydrogenase: FGW37_23315.
* L-Aspartate <=> Oxaloacetate. L-Aspartate + 2-Oxoglutarate <=> Oxaloacetate + L-Glutamate (R00355, EC 2.6.1.1). Catalysed by aspartate aminotransferase: FGW37_14345, FGW37_26145, FGW37_26630.
* L-Aspartate => L-Asparagine. ATP + L-Aspartate + L-Glutamine + H2O <=> AMP + Diphosphate + L-Asparagine + L-Glutamate (R00578, EC 6.3.5.4). Catalysed by asparagine synthase (glutamine-hydrolysing): asnB (FGW37_03260), asnB (FGW37_07115), FGW37_17395, FGW37_18205, asnB (FGW37_29480).
* L-Glutamate => L-Glutamine. ATP + L-Glutamate + Ammonia <=> ADP + Orthophosphate + L-Glutamine (R00253, EC 6.3.1.2). Catalysed by glutamine synthetase: FGW37_02420, FGW37_06580, glnA (FGW37_09260), glnA (FGW37_09455), FGW37_32100.
* L-Glutamine => L-Glutamate. 2 L-Glutamate + NADP+ <=> L-Glutamine + 2-Oxoglutarate + NADPH + H+ (R00114, EC 1.4.1.13). Catalysed by glutamate synthase (NADPH) large chain: gltB (FGW37_08485); glutamate synthase (NADPH) small chain: FGW37_08480.
* L-Threonine <=> Glycine. L-Threonine <=> Glycine + Acetaldehyde (R00751, EC 4.1.2.48). Catalysed by threonine aldolase: FGW37_18995, FGW37_28565.
* Glycine <=> L-Serine. 5,10-Methylenetetrahydrofolate + Glycine + H2O <=> Tetrahydrofolate + L-Serine (R00945, EC 2.1.2.1). Catalysed by glycine hydroxymethyltransferase: FGW37_22555, FGW37_23040.
* L-Serine => Pyruvate. L-Serine <=> Pyruvate + Ammonia (R00220, EC 4.3.1.17, 4.3.1.19). Catalysed by L-serine dehydratase: FGW37_23035; threonine dehydratase: FGW37_20745, FGW37_30825.
* 2-Oxoglutarate <=> L-Glutamate. L-Alanine + 2-Oxoglutarate <=> Pyruvate + L-Glutamate (R00258, EC 2.6.1.2). Catalysed by alanine-synthesizing transaminase: FGW37_20810.
* (S)-1-Pyrroline-5-carboxylate => L-Proline. L-Proline + NAD+ <=> (S)-1-Pyrroline-5-carboxylate + NADH + H+ (R01248, EC 1.5.1.2). Catalysed by pyrroline-5-carboxylate reductase: proC.
* O-Phospho-L-serine => L-Cysteine. O-Phospho-L-serine + Hydrogen sulfide <=> L-Cysteine + Orthophosphate (R07274, EC 2.5.1.47). Catalysed by cysteine synthase: FGW37_17550.
* L-Histidinol => L-Histidine. L-Histidinol + 2 NAD+ + H2O <=> L-Histidine + 2 NADH + 2 H+ (R01158, EC 1.1.1.23). Catalysed by histidinol dehydrogenase: hisD.
* L-Leucine <=> 4-Methyl-2-oxopentanoate. L-Leucine + 2-Oxoglutarate <=> 4-Methyl-2-oxopentanoate + L-Glutamate (R01090, EC 2.6.1.42). Catalysed by branched-chain amino acid aminotransferase: FGW37_06235, FGW37_23320.

## Modules complete in this genome
* Valine/isoleucine biosynthesis, pyruvate => valine / 2-oxobutanoate => isoleucine (M00019)
* Serine biosynthesis, glycerate-3P => serine (M00020)
* Cysteine biosynthesis, serine => cysteine (M00021)
* Histidine biosynthesis, PRPP => histidine (M00026)
* Ornithine biosynthesis, glutamate => ornithine (M00028)
* Ectoine biosynthesis, aspartate => ectoine (M00033)
* Cysteine biosynthesis, homocysteine + serine => cysteine (M00338)
* Citrate cycle, first carbon oxidation, oxaloacetate => 2-oxoglutarate (M00010)
* Glycolysis, core module involving three-carbon compounds (M00002)
* PRPP biosynthesis, ribose-5P => PRPP (M00005)
* Pentose phosphate pathway, non-oxidative phase, fructose-6P => ribose-5P (M00007)
* Proline biosynthesis, glutamate => proline (M00015)
* Lysine biosynthesis, succinyl-DAP pathway, aspartate => lysine (M00016)
* Threonine biosynthesis, aspartate => homoserine => threonine (M00018)
* Isoleucine biosynthesis, threonine => 2-oxobutanoate => isoleucine (M00570)
* Leucine biosynthesis, 2-oxoisovalerate => 2-oxoisocaproate (M00432)
* Arginine biosynthesis, ornithine => arginine (M00844)
